Pathway: Pentose phosphate pathway - Campylobacter jejuni subsp. jejuni PT14
KEGG pathway cjp00030
Organism: Campylobacter jejuni subsp. jejuni PT14 (Prokaryotes > Bacteria > Campylobacterota > Campylobacter)
The steps and any description are KEGG's general ones. This genome's genes are matched to them by orthology.
Class: Metabolism > Carbohydrate metabolism

The pentose phosphate pathway is a process of glucose turnover that produces NADPH as reducing equivalents and pentoses as essential parts of nucleotides. There are two different phases in the pathway. One is irreversible oxidative phase in which glucose-6P is converted to ribulose-5P by oxidative decarboxylation, and NADPH is generated. The other is reversible non-oxidative phase in which phosphorylated sugars are interconverted to generate xylulose-5P, ribulose-5P, and ribose-5P. Phosphoribosyl pyrophosphate (PRPP) formed from ribose-5P is an activated compound used in the biosynthesis of histidine and purine/pyrimidine nucleotides. This pathway map also shows the Entner-Doudoroff pathway where 6-P-gluconate is dehydrated and then cleaved into pyruvate and glyceraldehyde-3P.

## Pentose phosphate pathway, non-oxidative phase, fructose-6P => ribose-5P (module M00007, complete in this genome)
(1) D-Fructose 6-phosphate + D-Glyceraldehyde 3-phosphate <=> D-Erythrose 4-phosphate + D-Xylulose 5-phosphate (R01067, EC 2.2.1.1). Catalysed by transketolase: A911_07925.
(2) D-Erythrose 4-phosphate + D-Fructose 6-phosphate <=> Sedoheptulose 7-phosphate + D-Glyceraldehyde 3-phosphate. Sedoheptulose 7-phosphate + D-Glyceraldehyde 3-phosphate <=> D-Erythrose 4-phosphate + D-Fructose 6-phosphate (R08575, EC 2.2.1.2). Catalysed by transaldolase: A911_01355.
(3) Sedoheptulose 7-phosphate + D-Glyceraldehyde 3-phosphate <=> D-Ribose 5-phosphate + D-Xylulose 5-phosphate (R01641, EC 2.2.1.1). Catalysed by transketolase: A911_07925.
(4) D-Xylulose 5-phosphate <=> D-Ribulose 5-phosphate. D-Ribulose 5-phosphate <=> D-Xylulose 5-phosphate (R01529, EC 5.1.3.1). Catalysed by ribulose-phosphate 3-epimerase: A911_02200.
(5) D-Ribulose 5-phosphate <=> D-Ribose 5-phosphate. D-Ribose 5-phosphate <=> D-Ribulose 5-phosphate (R01056, EC 5.3.1.6). Catalysed by ribose 5-phosphate isomerase B: A911_04470.

## Pentose phosphate pathway (Pentose phosphate cycle) (module M00004, partly present)
(1) beta-D-Glucose 6-phosphate => D-Glucono-1,5-lactone 6-phosphate. Reaction R02736 or R10907. No gene is listed for this step.
(2) D-Glucono-1,5-lactone 6-phosphate => 6-Phospho-D-gluconate. Reaction R02035. No gene is listed for this step.
(3) 6-Phospho-D-gluconate => D-Ribulose 5-phosphate. Reaction R01528 or R10221. No gene is listed for this step.
(4) D-Ribulose 5-phosphate <=> D-Xylulose 5-phosphate. Reaction R01529 (A911_02200), as in step 4 of module M00007.
(5) From the product of step 3: D-Ribulose 5-phosphate <=> D-Ribose 5-phosphate. Reaction R01056 (A911_04470), as in step 5 of module M00007.
(6) D-Ribose 5-phosphate + D-Xylulose 5-phosphate <=> Sedoheptulose 7-phosphate + D-Glyceraldehyde 3-phosphate. Reaction R01641 (A911_07925), as in step 3 of module M00007.
(7) Sedoheptulose 7-phosphate + D-Glyceraldehyde 3-phosphate <=> D-Erythrose 4-phosphate + D-Fructose 6-phosphate. Reaction R08575 (A911_01355), as in step 2 of module M00007.
(8) D-Erythrose 4-phosphate + D-Xylulose 5-phosphate <=> D-Fructose 6-phosphate + D-Glyceraldehyde 3-phosphate. Reaction R01067 (A911_07925), as in step 1 of module M00007.
(9) D-Fructose 6-phosphate <=> alpha-D-Glucose 6-phosphate. alpha-D-Glucose 6-phosphate <=> D-Fructose 6-phosphate (R13199, EC 5.3.1.9). Catalysed by glucose-6-phosphate isomerase: A911_07390.
(10) alpha-D-Glucose 6-phosphate <=> beta-D-Glucose 6-phosphate (R02739, EC 5.3.1.9). Catalysed by glucose-6-phosphate isomerase: A911_07390.

## Further reactions
D-Fructose 1,6-bisphosphate <=> D-Glyceraldehyde 3-phosphate. D-Fructose 1,6-bisphosphate <=> Glycerone phosphate + D-Glyceraldehyde 3-phosphate (R01068, EC 4.1.2.13). Catalysed by fructose-bisphosphate aldolase, class II: A911_02915.
D-Ribose 5-phosphate <=> 5-Phospho-alpha-D-ribose 1-diphosphate. ATP + D-Ribose 5-phosphate <=> AMP + 5-Phospho-alpha-D-ribose 1-diphosphate (R01049, EC 2.7.6.1). Catalysed by ribose-phosphate pyrophosphokinase: A911_04435.
D-Fructose 1,6-bisphosphate => D-Fructose 6-phosphate. D-Fructose 1,6-bisphosphate + H2O <=> D-Fructose 6-phosphate + Orthophosphate (R00762, EC 3.1.3.11). Catalysed by fructose-1,6-bisphosphatase I: A911_04075.
alpha-D-Glucose 6-phosphate <=> beta-D-Fructose 6-phosphate (R02740, EC 5.3.1.9). Catalysed by glucose-6-phosphate isomerase: A911_07390.
D-Gluconic acid => 2-Keto-D-gluconic acid. D-Gluconic acid + FAD <=> 2-Keto-D-gluconic acid + FADH2 (R01741, EC 1.1.99.3). Catalysed by gluconate 2-dehydrogenase alpha chain: A911_02020; gluconate 2-dehydrogenase gamma chain: A911_02015.
alpha-D-Ribose 1-phosphate <=> D-Ribose 5-phosphate (R01057, EC 5.4.2.2). Catalysed by phosphomannomutase / phosphoglucomutase: A911_06845.

## Modules complete in this genome
PRPP biosynthesis, ribose-5P => PRPP (M00005)
Pentose phosphate pathway, non-oxidative phase, fructose-6P => ribose-5P (M00007)
